One subsystem of filtered-Reactions.tbl (DriesClose/Validation-PaRMMoSaHN), a genome-scale metabolic model of an organism or community that the file does not name: 4 reactions and 2 genes.

reaction | equation | compartment | EC | gene rule | PMID
ATP:(R)-glycerate 3-phosphotransferase | ATP + Glycerate -> H+ + ADP + 3-Phosphoglycerate | cytosol | 2.7.1.31 | KMAKEL_10725 | -
ATP:(R)-glycerate 2-phosphotransferase | ATP + Glycerate -> H+ + ADP + 2-Phospho-D-glycerate | cytosol | 2.7.1.31 | KMAKEL_10725 | -
5,10-Methylenetetrahydrofolate:glycine hydroxymethyltransferase | H2O + Glycine + 5-10-Methylenetetrahydrofolate <-> L-Serine + Tetrahydrofolate | cytosol | 2.1.2.1 | KMAKEL_02910 | -
5,10-methylenetetrahydromethanopterin:glycine hydroxymethyltransferase | L-Serine + H4MPT -> H2O + Glycine + 5,10-Methylenetetrahydromethanopterin | cytosol | 2.1.2.1 | KMAKEL_02910 | - Closed in the default model.

Subsystem: photorespiration III